lactate fermentation to acetate, CO2 and hydrogen (Desulfovibrionales) in an organism or community that the file does not name
Subsystem of SGB_006 (petemeng/metagenomics-best-practices), a genome-scale metabolic model of an organism or community that the file does not name. It holds 6 reactions and 9 genes.

1. (S)-Lactate:ferricytochrome-c 2-oxidoreductase, EC 1.1.2.3
   2 Cytochrome c3+ + L-Lactate → 2 H+ + Pyruvate + 2 Cytochrome c2+  (cytosol)
   Genes: SGB_006__k141_8328_3 or SGB_006__k141_8328_4 or SGB_006__k141_8328_5

2. (R)-Lactate:ferricytochrome-c-553 2-oxidoreductase, EC 1.1.2.5
   D-Lactate + 2 Ferricytochrome c-553 ⇌ Pyruvate + 2 Ferrocytochrome c-553  (cytosol)
   Genes: SGB_006__k141_8328_2

3. acetyl-CoA:phosphate acetyltransferase, EC 2.3.1.8
   Phosphate + Acetyl-CoA ⇌ CoA + Acetylphosphate  (cytosol)
   Genes: SGB_006__k141_15691_2
   KEGG R00230; MetaNetX MNXR103319

4. ATP:acetate phosphotransferase, EC 2.7.2.1
   ATP + Acetate ⇌ ADP + Acetylphosphate  (cytosol)
   Genes: SGB_006__k141_15691_3 or SGB_006__k141_47639_2
   KEGG R00315; MetaNetX MNXR95269

5. ATP:propanoate phosphotransferase, EC 2.7.2.15, 2.7.2.1
   ATP + Propionate ⇌ ADP + Propionyl phosphate  (cytosol)
   Genes: SGB_006__k141_15691_3 or SGB_006__k141_47639_2
   KEGG R01353; MetaNetX MNXR106946

6. Hydrogen:ferricytochrome-c3 oxidoreductase, EC 1.12.2.1
   H2 + 2 Ferricytochrome c3 → 2 H+ + 2 Ferrocytochrome c3  (cytosol)
   Genes: SGB_006__k141_9948_4 and SGB_006__k141_9948_5